Lysine biosynthesis in an organism or community that the file does not name
Subsystem of bin20.mdl (vicru93/Community-scale-metabolic-modelling-in-AD), a genome-scale metabolic model of an organism or community that the file does not name. It holds 14 reactions and 18 genes.
The model file names no subsystems; reactions are grouped by the subsystem or pathway that their identifiers have in BiGG, VMH, KEGG or MetaCyc, so a group may be only a fragment of its pathway.

1. L-aspartate-4-semialdehyde hydro-lyase [adding pyruvate and cyclizing; (2S,4S)-4-hydroxy-2,3,4,5-tetrahydrodipicolinate-forming], EC 4.3.3.7
   Pyruvate + L-Aspartate4-semialdehyde → H2O + H+ + (2S,4S)-4-Hydroxy-2,3,4,5-tetrahydrodipicolinate  (cytosol)
   Genes: bin20_SPAdes_re-assembly_contigs.fa_assembly.RAST.CDS.2070 and bin20_SPAdes_re-assembly_contigs.fa_assembly.RAST.CDS.2070_mRNA

2. 2,3,4,5-tetrahydrodipicolinate:NADP+ 4-oxidoreductase
   H2O + NADP + tetrahydrodipicolinate ⇌ NADPH + H+ + (2S,4S)-4-Hydroxy-2,3,4,5-tetrahydrodipicolinate  (cytosol)
   Genes: bin20_SPAdes_re-assembly_contigs.fa_assembly.RAST.CDS.2068 and bin20_SPAdes_re-assembly_contigs.fa_assembly.RAST.CDS.2068_mRNA

3. 2,3,4,5-tetrahydrodipicolinate:NAD+ 4-oxidoreductase, EC 1.17.1.8
   H2O + NAD + tetrahydrodipicolinate ⇌ NADH + H+ + (2S,4S)-4-Hydroxy-2,3,4,5-tetrahydrodipicolinate  (cytosol)
   Genes: bin20_SPAdes_re-assembly_contigs.fa_assembly.RAST.CDS.2068 and bin20_SPAdes_re-assembly_contigs.fa_assembly.RAST.CDS.2068_mRNA

4. LL-2,6-Diaminoheptanedioate 2-epimerase, EC 5.1.1.7
   LL-2,6-Diaminopimelate ⇌ meso-2,6-Diaminopimelate  (cytosol)
   Genes: bin20_SPAdes_re-assembly_contigs.fa_assembly.RAST.CDS.2300_mRNA and bin20_SPAdes_re-assembly_contigs.fa_assembly.RAST.CDS.2300

5. UDP-N-acetylmuramoyl-L-alanyl-D-glutamate:(L)-meso-2,6-diaminoheptanedioate gamma-ligase (ADP-forming), EC 6.3.2.13
   ATP + meso-2,6-Diaminopimelate + UDP-N-acetylmuramoyl-L-alanyl-D-glutamate → ADP + Phosphate + H+ + UDP-N-acetylmuramoyl-L-alanyl-D-gamma-glutamyl-meso-2-6-diaminopimelate  (cytosol)
   Genes: bin20_SPAdes_re-assembly_contigs.fa_assembly.RAST.CDS.1756 and bin20_SPAdes_re-assembly_contigs.fa_assembly.RAST.CDS.1756_mRNA

6. UDP-N-acetylmuramoyl-L-alanyl-D-glutamyl-meso-2,6-diaminoheptanedioate:D-alanyl-D-alanine ligase(ADP-forming), EC 6.3.2.15, 6.3.2.10
   ATP + Ala-Ala + UDP-N-acetylmuramoyl-L-alanyl-D-gamma-glutamyl-meso-2-6-diaminopimelate → ADP + Phosphate + H+ + UDP-N-acetylmuramoyl-L-alanyl-D-glutamyl-6-carboxy-L-lysyl-D-alanyl- D-alanine  (cytosol)
   Genes: bin20_SPAdes_re-assembly_contigs.fa_assembly.RAST.CDS.1755 and bin20_SPAdes_re-assembly_contigs.fa_assembly.RAST.CDS.1755_mRNA

7. meso-2,6-diaminoheptanedioate:NADP+ oxidoreductase (deaminating), EC 1.4.1.16
   H2O + NADP + meso-2,6-Diaminopimelate ⇌ NADPH + NH3 + H+ + L-2-Amino-6-oxopimelate  (cytosol)
   Genes: bin20_SPAdes_re-assembly_contigs.fa_assembly.RAST.CDS.276 and bin20_SPAdes_re-assembly_contigs.fa_assembly.RAST.CDS.276_mRNA

8. rxn03012, EC 3.5.99.-
   L-2-Amino-6-oxopimelate → H2O + H+ + tetrahydrodipicolinate  (cytosol)

9. 2,3,4,5-Tetrahydrodipicolinate:NADP+ oxidoreductase, EC 1.3.1.26
   NADP + tetrahydrodipicolinate ⇌ NADPH + H+ + Dihydrodipicolinate  (cytosol)
   Genes: bin20_SPAdes_re-assembly_contigs.fa_assembly.RAST.CDS.2068 and bin20_SPAdes_re-assembly_contigs.fa_assembly.RAST.CDS.2068_mRNA

10. Acetyl-CoA:L-2,3,4,5-tetrahydrodipicolinate N2-acetyltransferase, EC 2.3.1.89
   H2O + Acetyl-CoA + tetrahydrodipicolinate → CoA + L-2-Acetamido-6-oxopimelate  (cytosol)

11. Acetyl-L,L-diaminopimelate aminotransferase, EC 2.6.1.-
   L-2-Acetamido-6-oxopimelate + L-Glutamate → N-acetyl-LL-2,6-diaminopimelate + 2-Oxoglutarate  (cytosol)

12. LL-2,6-diaminoheptanedioate:2-oxoglutarate aminotransferase, EC 2.6.1.83
   2-Oxoglutarate + LL-2,6-Diaminopimelate → H2O + L-Glutamate + H+ + tetrahydrodipicolinate  (cytosol)
   Genes: bin20_SPAdes_re-assembly_contigs.fa_assembly.RAST.CDS.2299 and bin20_SPAdes_re-assembly_contigs.fa_assembly.RAST.CDS.2299_mRNA

13. N6-Acetyl-LL-2,6-diaminoheptanedioate amidohydrolase, EC 3.5.1.47
   H2O + N-acetyl-LL-2,6-diaminopimelate → Acetate + LL-2,6-Diaminopimelate  (cytosol)

14. meso-2,6-diaminoheptanedioate carboxy-lyase (L-lysine-forming), EC 4.1.1.20
   H+ + meso-2,6-Diaminopimelate → CO2 + L-Lysine  (cytosol)
   Genes: bin20_SPAdes_re-assembly_contigs.fa_assembly.RAST.CDS.1103_mRNA and bin20_SPAdes_re-assembly_contigs.fa_assembly.RAST.CDS.2867_mRNA and bin20_SPAdes_re-assembly_contigs.fa_assembly.RAST.CDS.1103 and bin20_SPAdes_re-assembly_contigs.fa_assembly.RAST.CDS.2867

Genes: bin20_SPAdes_re-assembly_contigs.fa_assembly.RAST.CDS.2300_mRNA, bin20_SPAdes_re-assembly_contigs.fa_assembly.RAST.CDS.2300, bin20_SPAdes_re-assembly_contigs.fa_assembly.RAST.CDS.1756, bin20_SPAdes_re-assembly_contigs.fa_assembly.RAST.CDS.1756_mRNA, bin20_SPAdes_re-assembly_contigs.fa_assembly.RAST.CDS.276, bin20_SPAdes_re-assembly_contigs.fa_assembly.RAST.CDS.276_mRNA, bin20_SPAdes_re-assembly_contigs.fa_assembly.RAST.CDS.1103_mRNA, bin20_SPAdes_re-assembly_contigs.fa_assembly.RAST.CDS.2867_mRNA, bin20_SPAdes_re-assembly_contigs.fa_assembly.RAST.CDS.1103, bin20_SPAdes_re-assembly_contigs.fa_assembly.RAST.CDS.2867, bin20_SPAdes_re-assembly_contigs.fa_assembly.RAST.CDS.2299, bin20_SPAdes_re-assembly_contigs.fa_assembly.RAST.CDS.2299_mRNA, bin20_SPAdes_re-assembly_contigs.fa_assembly.RAST.CDS.1755, bin20_SPAdes_re-assembly_contigs.fa_assembly.RAST.CDS.1755_mRNA, bin20_SPAdes_re-assembly_contigs.fa_assembly.RAST.CDS.2068, bin20_SPAdes_re-assembly_contigs.fa_assembly.RAST.CDS.2068_mRNA, bin20_SPAdes_re-assembly_contigs.fa_assembly.RAST.CDS.2070, bin20_SPAdes_re-assembly_contigs.fa_assembly.RAST.CDS.2070_mRNA